# Metabolic pathways - Bordetella hinzii (part 9 of 9)
KEGG pathway bhz01100
Organism: Bordetella hinzii (Prokaryotes > Bacteria > Betaproteobacteria > Bordetella)
Genes are placed on KEGG's reference pathway by orthology. The organism may not use every step.

[Other genes on the map]
- spoVD (ACR54_04275): Stage V sporulation protein D [K05515; EC 3.4.16.4]
- dacC_1 (ACR54_00157): D-alanyl-D-alanine carboxypeptidase DacC precursor [K07258; EC 3.4.16.4]
- dacC_2 (ACR54_00907): D-alanyl-D-alanine carboxypeptidase DacC precursor [K07258; EC 3.4.16.4]
- dac (ACR54_01481): D-alanyl-D-alanine carboxypeptidase precursor [K07259; EC 3.4.16.4, 3.4.21.-]
- ACR54_02843: Cytochrome c2 iso-2 [K08738]
- ACR54_03963: Cytochrome c-552 precursor [K08738]
- ACR54_03205: Acyl-coenzyme A:6-aminopenicillanic acid acyl-transferase [K19200]
- ACR54_03398: Acyl-coenzyme A:6-aminopenicillanic acid acyl-transferase [K19200]
- ACR54_03716: Ureidoglycolate lyase [K29029; EC 5.3.2.2]

[Modules complete in this genome]
- Valine/isoleucine biosynthesis, pyruvate => valine / 2-oxobutanoate => isoleucine (M00019)
- Serine biosynthesis, glycerate-3P => serine (M00020)
- Shikimate pathway, phosphoenolpyruvate + erythrose-4P => chorismate (M00022)
- Tryptophan biosynthesis, chorismate => tryptophan (M00023)
- Phenylalanine biosynthesis, chorismate => phenylpyruvate => phenylalanine (M00024)
- Tyrosine biosynthesis, chorismate => HPP => tyrosine (M00025)
- GABA (gamma-Aminobutyrate) shunt (M00027)
- Histidine biosynthesis, PRPP => histidine (M00026)
- Ornithine biosynthesis, glutamate => ornithine (M00028)
- De novo purine biosynthesis, PRPP + glutamine => IMP (M00048)
- Adenine ribonucleotide biosynthesis, IMP => ADP,ATP (M00049)
- Guanine ribonucleotide biosynthesis, IMP => GDP,GTP (M00050)
- Pyrimidine ribonucleotide biosynthesis, UMP => UDP/UTP,CDP/CTP (M00052)
- Cytochrome c oxidase, cbb3-type (M00156)
- Ectoine biosynthesis, aspartate => ectoine (M00033)
- Deoxyribonucleotide biosynthesis, ADP/GDP/CDP/UDP => dATP/dGTP/dCTP/dUTP (M00053)
- beta-Oxidation, acyl-CoA synthesis (M00086)
- CMP-KDO biosynthesis, ribulose-5P => CMP-KDO (M00063)
- ADP-LDmanHep biosynthesis, sedoheptulose-7P => ADP-LDmanHep (M00064)
- Cytochrome bd ubiquinol oxidase (M00153)
- Tyrosine degradation, tyrosine => homogentisate (M00044)
- NADH:quinone oxidoreductase, prokaryotes (M00144)
- Succinate dehydrogenase, prokaryotes (M00149)
- Citrate cycle, first carbon oxidation, oxaloacetate => 2-oxoglutarate (M00010)
- Citrate cycle, second carbon oxidation, 2-oxoglutarate => oxaloacetate (M00011)
- Glyoxylate cycle (M00012)
- Glycolysis, core module involving three-carbon compounds (M00002)
- Gluconeogenesis, oxaloacetate => fructose-6P (M00003)
- PRPP biosynthesis, ribose-5P => PRPP (M00005)
- Ubiquinone biosynthesis, prokaryotes, chorismate (+ polyprenyl-PP) => ubiquinol (M00117)
- Glutathione biosynthesis, glutamate => glutathione (M00118)
- Pantothenate biosynthesis, valine/L-aspartate => pantothenate (M00119)
- Pentose phosphate pathway, non-oxidative phase, fructose-6P => ribose-5P (M00007)
- Citrate cycle (TCA cycle, Krebs cycle) (M00009)
- Proline biosynthesis, glutamate => proline (M00015)
- Lysine biosynthesis, succinyl-DAP pathway, aspartate => lysine (M00016)
- Threonine biosynthesis, aspartate => homoserine => threonine (M00018)
- Coenzyme A biosynthesis, pantothenate => CoA (M00120)
- Heme biosynthesis, plants and bacteria, glutamate => heme (M00121)
- Biotin biosynthesis, pimeloyl-ACP/CoA => biotin (M00123)
- Cytochrome bc1 complex respiratory unit (M00151)
- Cytochrome c oxidase, prokaryotes (M00155)
- Galactonate degradation, De Ley-Doudoroff pathway, galactonate => glycerate-3P (M00552)
- Glycine cleavage system (M00621)
- Cytochrome o ubiquinol oxidase (M00417)
- Isoleucine biosynthesis, threonine => 2-oxobutanoate => isoleucine (M00570)
- Pimeloyl-ACP biosynthesis, BioC-BioH pathway, malonyl-ACP => pimeloyl-ACP (M00572)
- F-type ATPase, prokaryotes and chloroplasts (M00157)
- Phosphate acetyltransferase-acetate kinase pathway, acetyl-CoA => acetate (M00579)
- Leucine biosynthesis, 2-oxoisovalerate => 2-oxoisocaproate (M00432)
- Fatty acid biosynthesis, initiation (M00082)
- Fatty acid biosynthesis, elongation (M00083)
- CAM (Crassulacean acid metabolism), dark (M00168)
- Pyruvate oxidation, pyruvate => acetyl-CoA (M00307)
- Phthalate degradation, phthalate => protocatechuate (M00623)
- beta-Oxidation (M00087)
- Phosphatidylethanolamine (PE) biosynthesis, PA => PS => PE (M00093)
- Arginine biosynthesis, ornithine => arginine (M00844)
- Siroheme biosynthesis, glutamyl-tRNA => siroheme (M00846)
- dTDP-L-Rha biosynthesis, Glc-1P => dTDP-L-Rha (M00793)
- Lipoic acid biosynthesis, plants and bacteria, octanoyl-ACP => dihydrolipoyl-E2/H (M00881)
- Molybdenum cofactor biosynthesis, GTP => molybdenum cofactor (M00880)
- Pyrimidine deoxyribonucleotide biosynthesis, UDP => dTTP (M00938)
- Proline degradation, proline => glutamate (M00970)
- UDP-GlcNAc biosynthesis, prokaryotes, Fru-6P => UDP-GlcNAc (M00909)
- UDP-MurNAc biosynthesis, Fru-6P => UDP-MurNAc (M00995)
- UDP-GalNAcA biosynthesis, UDP-GlcNAc => UDP-GalNAcA (M01036)
- PreQ1 biosynthesis, GTP => 7-Aminomethyl-7-deazaguanine (M00988)
- UDP-ManNAc3NAcA biosynthesis, UDP-GlcNAc => UDP-ManNAc3NAcA (M01035)
- UDP-ManNAcA biosynthesis, UDP-GlcNAc => UDP-ManNAcA (M01014)
- UDP-MurNAc biosynthesis, anhMurNAc => UDP-MurNAc (M00996)
- Methylcitrate cycle (M00982)
- GDP-Man biosynthesis, Fru-6P => GDP-Man (M01000)

[Related pathways]
- Glycolysis / Gluconeogenesis; Citrate cycle (TCA cycle); Pentose phosphate pathway; Pentose and glucuronate interconversions; Fructose and mannose metabolism; Galactose metabolism; Ascorbate and aldarate metabolism; Fatty acid biosynthesis; Fatty acid degradation; Mycolic acid biosynthesis; Steroid biosynthesis; Ubiquinone and other terpenoid-quinone biosynthesis; Oxidative phosphorylation; Arginine biosynthesis; Purine metabolism; Pyrimidine metabolism; Alanine, aspartate and glutamate metabolism; Glycine, serine and threonine metabolism; Monobactam biosynthesis; Cysteine and methionine metabolism; Valine, leucine and isoleucine degradation; Valine, leucine and isoleucine biosynthesis; Lysine biosynthesis; Lysine degradation; Penicillin and cephalosporin biosynthesis; Arginine and proline metabolism; Carbapenem biosynthesis; Histidine metabolism; Tyrosine metabolism; Phenylalanine metabolism; Chlorocyclohexane and chlorobenzene degradation; Benzoate degradation; Bisphenol degradation; Fluorobenzoate degradation; Tryptophan metabolism; Phenylalanine, tyrosine and tryptophan biosynthesis; Novobiocin biosynthesis; beta-Alanine metabolism; Taurine and hypotaurine metabolism; Phosphonate and phosphinate metabolism; Selenocompound metabolism; Cyanoamino acid metabolism; D-Amino acid metabolism; Glutathione metabolism; Starch and sucrose metabolism; Amino sugar and nucleotide sugar metabolism; Streptomycin biosynthesis; Polyketide sugar unit biosynthesis; Acarbose and validamycin biosynthesis; Lipopolysaccharide biosynthesis; Biosynthesis of various nucleotide sugars; Exopolysaccharide biosynthesis; Peptidoglycan biosynthesis; Teichoic acid biosynthesis; Glycerolipid metabolism; Inositol phosphate metabolism; Glycerophospholipid metabolism; Sulfoquinovose metabolism; alpha-Linolenic acid metabolism; Pyruvate metabolism; Dioxin degradation; Xylene degradation; Toluene degradation; Polycyclic aromatic hydrocarbon degradation; Chloroalkane and chloroalkene degradation; Naphthalene degradation; Aminobenzoate degradation; Glyoxylate and dicarboxylate metabolism; Nitrotoluene degradation; Propanoate metabolism; Styrene degradation; Butanoate metabolism; C5-Branched dibasic acid metabolism; One carbon pool by folate; Methane metabolism; Carbon fixation by Calvin cycle; Other carbon fixation pathways; Thiamine metabolism; Riboflavin metabolism; Vitamin B6 metabolism; Nicotinate and nicotinamide metabolism; Pantothenate and CoA biosynthesis; Biotin metabolism; Lipoic acid metabolism; Folate biosynthesis; Atrazine degradation; Porphyrin metabolism; Terpenoid backbone biosynthesis; Carotenoid biosynthesis; Pinene, camphor and geraniol degradation; Nitrogen metabolism; Sulfur metabolism; Caprolactam degradation; Steroid degradation; Biosynthesis of various antibiotics; Biosynthesis of various plant secondary metabolites; Biosynthesis of unsaturated fatty acids
